Stanieria-Cyanosphaera (paromita98/RECONSTRUCTION-OF-GENOME-SCALE-METABOLIC-MODEL): 6-hydroxymethyl-dihydropterin diphosphate biosynthesis I
Organism: Stanieria cyanosphaera
8 reactions and 1 gene.

- H2O + GTP => 2 H+ + Formate + 7,8-Dihydroneopterin 3'-triphosphate in the cytosol. GTP 7,8-8,9-dihydrolase (EC 3.5.4.16), encoded by NC_019748_1_4242135_4242677.
- H2O + Formamidopyrimidine nucleoside triphosphate <=> H+ + Formate + 2,5-Diaminopyrimidine nucleoside triphosphate in the cytosol. formamidopyrimidine nucleoside triphosphate amidohydrolase (EC 3.5.4.16), encoded by NC_019748_1_4242135_4242677.
- 2,5-Diaminopyrimidine nucleoside triphosphate <=> 2,5-Diamino-6-(5'-triphosphoryl-3',4'-trihydroxy-2'-oxopentyl)- amino-4-oxopyrimidine in the cytosol. 2,5-Diaminopyrimidine nucleoside triphosphate mutase (EC 3.5.4.16), encoded by NC_019748_1_4242135_4242677.
- 2,5-Diamino-6-(5'-triphosphoryl-3',4'-trihydroxy-2'-oxopentyl)- amino-4-oxopyrimidine => H2O + 7,8-Dihydroneopterin 3'-triphosphate in the cytosol. 2-Amino-4-hydroxy-6-(erythro-1,2,3-trihydroxypropyl) dihydropteridine triphosphate hydrolase (EC 3.5.4.16), encoded by NC_019748_1_4242135_4242677.
- H2O + GTP => H+ + Formamidopyrimidine nucleoside triphosphate in the cytosol. GTP 8,9-hydrolase (EC 3.5.4.16), encoded by NC_019748_1_4242135_4242677.
- Dihydroneopterin => Glycolaldehyde + 6-hydroxymethyl dihydropterin in the cytosol. 2-amino-4-hydroxy-6-(D-erythro-1,2,3-trihydroxypropyl)-7,8-dihydropteridine glycolaldehyde-lyase (EC 4.1.2.25), no gene assigned.
- ATP + 6-hydroxymethyl dihydropterin => H+ + AMP + 2-Amino-4-hydroxy-6-hydroxymethyl-7-8-dihydropteridinediphosphate in the cytosol. ATP:2-amino-4-hydroxy-6-hydroxymethyl-7,8-dihydropteridine 6'-pyrophosphotransferase (EC 2.7.6.3), no gene assigned.
- ATP + 2-amino-6-[1-hydroxyethyl]-7-methyl-7,8-dihydropterin => 2 H+ + AMP + [1-(2-amino-7-methyl-4-oxo-7,8-dihydro-3H-pteridin-6-yl)]ethyl diphosphate in the cytosol. 2-amino-4-hydroxy-6-hydroxymethyldihydropteridine diphosphokinase (EC 2.7.6.3), no gene assigned.